Fatty Acid Degradation in Escherichia coli O83:H1 str. NRG 857C
Subsystem of KBase model GCF_000183345.1, a genome-scale metabolic model of Escherichia coli O83:H1 str. NRG 857C. It holds 4 reactions and 6 genes.
The model file names no subsystems; reactions are grouped by the subsystem or pathway that their identifiers have in BiGG, VMH, KEGG or MetaCyc, so a group may be only a fragment of its pathway.

1. (S)-3-Hydroxybutanoyl-CoA:NAD+ oxidoreductase, EC 1.1.1.211, 1.1.1.35
   NAD + (S)-3-Hydroxybutyryl-CoA ⇌ NADH + H+ + Acetoacetyl-CoA  (cytosol)
   Genes: NRG857_11850 and NRG857_19200
   KEGG R01975

2. Acetyl-CoA:acetyl-CoA C-acetyltransferase, EC 2.3.1.9
   2 Acetyl-CoA ⇌ CoA + Acetoacetyl-CoA  (cytosol)
   Genes: (NRG857_11285 and NRG857_11855 and NRG857_19195) or (NRG857_11285 and NRG857_14050 and NRG857_19195 and NRG857_11855)
   KEGG R00238

3. (S)-3-Hydroxybutanoyl-CoA 3-epimerase, EC 5.1.2.3
   (S)-3-Hydroxybutyryl-CoA ⇌ (R)-3-Hydroxybutanoyl-CoA  (cytosol)
   Genes: NRG857_11850 and NRG857_19200
   KEGG R03276

4. (S)-3-Hydroxybutanoyl-CoA hydro-lyase, EC 4.2.1.-, 4.2.1.17, 4.2.1.55
   (S)-3-Hydroxybutyryl-CoA ⇌ H2O + Crotonyl-CoA  (cytosol)
   Genes: NRG857_11850 and NRG857_19200
   KEGG R03026